One subsystem of Gut microbiome atlas model msp_0475, a genome-scale metabolic model of Prevotella sp. CAG:891 (metagenomic species pangenome msp_0475): 8 reactions.
The model file names no subsystems; reactions are grouped by the subsystem or pathway that their identifiers have in BiGG, VMH, KEGG or MetaCyc, so a group may be only a fragment of its pathway.

1. ATP:D-glucose 6-phosphotransferase, EC 2.7.1.1, 2.7.1.2
   ATP + D-Glucose → ADP + D-glucose-6-phosphate  (cytosol)

2. 1D-myo-inositol-3-phosphate lyase (isomerizing), EC 5.5.1.4
   D-glucose-6-phosphate ⇌ Inositol 3-phosphate  (cytosol)

3. 1D-myo-Inositol 3-phosphate phosphahydrolase, EC 3.1.3.25
   H2O + Inositol 3-phosphate → Phosphate + H+ + L-Inositol  (cytosol)

4. myo-Inositol:NAD+ 2-oxidoreductase, EC 1.1.1.18
   NADH + H+ + 2-Inosose → NAD + L-Inositol  (cytosol)

5. dTTP:alpha-D-glucose-1-phosphate thymidylyltransferase, EC 2.7.7.24, 2.7.7.33
   Glucose-1-phosphate + TTP ⇌ PPi + dTDPglucose  (cytosol)

6. dTDPglucose 4,6-hydro-lyase, EC 4.2.1.46
   dTDPglucose → H2O + dTDP-4-oxo-6-deoxy-D-glucose  (cytosol)

7. dTDP-4-dehydro-6-deoxy-D-glucose 3,5-epimerase, EC 5.1.3.13
   dTDP-4-oxo-6-deoxy-D-glucose ⇌ dTDP-4-oxo-L-rhamnose  (cytosol)

8. dTDP-6-deoxy-L-mannose:NADP+ 4-oxidoreductase, EC 1.1.1.133
   NADPH + H+ + dTDP-4-oxo-L-rhamnose → NADP + dTDP-rhamnose  (cytosol)

Subsystem: Streptomycin biosynthesis